488.146 (emmamglass/reconstructor): Arginine and proline metabolism
Organism: Neisseria mucosa
25 reactions and 24 genes.
The model file names no subsystems; reactions are grouped by the subsystem or pathway that their identifiers have in BiGG, VMH, KEGG or MetaCyc, so a group may be only a fragment of its pathway.
The model names genes by KEGG entries, such as nfv:FAH67_06485. These are probably homologs, not this organism's own genes.

- 4-Hydroxy-L-glutamate + NADH + 2 H+ <-> L-4-Hydroxyglutamatesemialdehyde + H2O + NAD in the cytosol. L-erythro-4-Hydroxyglutamate:NAD+ oxidoreductase (EC 1.5.1.12, 1.5.99.8), encoded by nfv:FAH67_06485.
- N-Acetylornithine + 2-Oxoglutarate <-> 2-Acetamido-5-oxopentanoate + L-Glutamate in the cytosol. 2-N-acetyl-L-ornithine:2-oxoglutarate 5-aminotransferase (EC 2.6.1.11), encoded by nfv:FAH67_03725.
- ATP + L-Glutamate <-> L-Glutamyl 5-phosphate + ADP in the cytosol. ATP-L-glutamate 5-phosphotransferase (EC 2.7.2.11), encoded by nsf:FAH66_02355.
- NADPH + H+ + L-Glutamyl 5-phosphate -> NADP + Phosphate + L-Glutamate5-semialdehyde in the cytosol. Glutamate-5-Semialdehyde Dehydrogenase, Glyoxysome (EC 1.2.1.41), encoded by nsf:FAH66_02360.
- L-Glutamate5-semialdehyde + H2O + NAD <-> NADH + L-Glutamate + 2 H+ in the cytosol. L-Glutamate 5-semialdehyde:NAD+ oxidoreductase (EC 1.2.1.88, 1.5.1.12), encoded by nfv:FAH67_06485.
- Acetyl-CoA + L-Glutamate -> N-Acetyl-L-glutamate + CoA + H+ in the cytosol. Amino-Acid N-Acetyltransferase (EC 2.3.1.1), encoded by nfv:FAH67_10500 or nsf:FAH66_00115 or vcy:IX92_17125.
- ATP + N-Acetyl-L-glutamate <-> n-acetylglutamyl-phosphate + ADP in the cytosol. ACETYLGLUTKIN-RXN (EC 2.7.2.8), encoded by nfv:FAH67_02675.
- NADPH + H+ + n-acetylglutamyl-phosphate <-> NADP + Phosphate + 2-Acetamido-5-oxopentanoate in the cytosol. N-Acetyl-G-Glutamyl-Phosphate Reductase, Irreversible, Mitochondrial (EC 1.2.1.38), encoded by hmo:HM1_1428 or nfv:FAH67_00160.
- L-Glutamate + N-Acetylornithine <-> Ornithine + N-Acetyl-L-glutamate in the cytosol. 2-N-acetyl-L-ornithine:L-glutamate N-acetyltransferase (EC 2.3.1.35), encoded by nsf:FAH66_00115.
- Ornithine -> L-Proline + NH3 in the cytosol. L-Ornithine Ammonia-Lyase (Cyclizing; L-Proline-Forming) (EC 4.3.1.12), encoded by lib:E4T55_13080.
- L-Proline -> H2O in the cytosol. rxn05776 (EC 3.4.11.5), encoded by nsf:FAH66_02855 or vit:ADP71_27400.
- A + L-Proline <-> AH2 + 1-Pyrroline-5-carboxylate in the cytosol. L-proline:(acceptor) oxidoreductase (EC 1.5.99.8), encoded by nfv:FAH67_06485.
- NADP + L-Proline <-> NADPH + 2 H+ + 1-Pyrroline-5-carboxylate in the cytosol. 1-pyrroline-5-carboxylate reductase (EC 1.5.1.2), encoded by aka:TKWG_11425 or nfv:FAH67_09710.
- NAD + L-Proline <-> NADH + 2 H+ + 1-Pyrroline-5-carboxylate in the cytosol. 1-pyrroline-5-carboxylate reductase (EC 1.5.1.2), encoded by aka:TKWG_11425 or nfv:FAH67_09710.
- Ornithine + Carbamoylphosphate -> Phosphate + H+ + Citrulline in the cytosol. Carbamoyl-phosphate:L-ornithine carbamoyltransferase (EC 2.1.3.3), encoded by nsf:FAH66_00565.
- 2-Oxoglutarate + (2S,4R)-2-amino-4-hydroxypentanedioate <-> (2R)-2-hydroxy-4-oxopentanedioate + L-Glutamate in the cytosol. L-erythro-4-Hydroxyglutamate:2-oxoglutarate aminotransferase (EC 2.6.1.1, 2.6.1.23), encoded by nmw:NMAA_0383.
- trans-4-Hydroxy-L-proline + NAD <-> NADH + 2 H+ + 3-Hydroxy-L-1-pyrroline-5-carboxylate in the cytosol. HPROa (EC 1.5.1.2), encoded by aka:TKWG_11425 or nfv:FAH67_09710.
- NADP + trans-4-Hydroxy-L-proline <-> NADPH + 2 H+ + 3-Hydroxy-L-1-pyrroline-5-carboxylate in the cytosol. L-hydroxyproline dehydrogenase (NADP) (EC 1.5.1.2), encoded by aka:TKWG_11425 or nfv:FAH67_09710.
- gamma-L-Glutamylputrescine + H2O + O2 -> gamma-glutamyl-gamma-butyraldehyde + NH3 + H2O2 in the cytosol. rxn05124 (EC 1.4.3.-, 1.4.3.M3), encoded by nsf:FAH66_02680.
- N4-Acetylaminobutanal + H2O + NAD <-> 4-Acetamidobutanoate + NADH + 2 H+ in the cytosol. N4-Acetylaminobutanal:NAD+ oxidoreductase (EC 1.2.1.3), encoded by nsf:FAH66_01885.
- 4-Aminobutanal + H2O + NADP <-> GABA + NADPH + 2 H+ in the cytosol. 4-Aminobutyraldehyde:NAD+ oxidoreductase (EC 1.2.1.3), encoded by nsf:FAH66_01885.
- H2O + NAD + 4-Aminobutanal <-> NADH + 2 H+ + GABA in the cytosol. 1-pyrroline dehydrogenase (EC 1.2.1.-, 1.2.1.19, 1.2.1.3), encoded by nsf:FAH66_01885.
- 4-Guanidinobutanamide + H2O -> 4-Guanidinobutanoate + NH3 in the cytosol. 4-Guanidinobutanamide amidohydrolase (EC 3.5.1.4), encoded by nfv:FAH67_07935 or lagg:B0E33_10030 or vei:Veis_0353.
- Allophanate + H2O + 3 H+ -> 2 CO2 + 2 NH3 in the cytosol. Urea-1-carboxylate amidohydrolase (EC 3.5.1.54), encoded by ndp:E2C04_14660.
- Creatinine + H2O + H+ <-> N-Methylhydantoin + NH3 in the cytosol. Creatinine iminohydrolase (EC 3.5.4.1, 3.5.4.21), encoded by nma:NMA1129.